Amino Acid Metabolism in an organism or community that the file does not name
Subsystem of SRR9220405.asm1 (Gibbons-Lab/2021_microbiome_course_data), a genome-scale metabolic model of an organism or community that the file does not name. It holds 44 reactions and 20 genes.
The model file names no subsystems; reactions are grouped by the subsystem or pathway that their identifiers have in BiGG, VMH, KEGG or MetaCyc, so a group may be only a fragment of its pathway.

1. 2 methylbutanal dehydrogenase acid forming
   2 methylbutyraldehyde + H2O + Nicotinamide adenine dinucleotide <=> 2 methyl butanoic acid + 2 H+ + Nicotinamide adenine dinucleotide - reduced  (cytosol)

2. Acetolactate synthase, EC 2.2.1.6
   (S)-2-Acetolactate + Thiamine diphosphate <=> Hydroxy ethyl Thiamin diphosphate + Pyruvate  (cytosol)
   Genes: k141_127_76

3. O3-Acetyl-L-serine acetate-lyase (adding hydrogen sulfide)
   O-Acetyl-L-serine + Reduced thioredoxin + Thiosulfate => Acetate + L-Cysteine + Sulfite + Oxidized thioredoxin + H+  (cytosol)
   Genes: k141_110_85

4. Aspartate transaminase
   2-Oxoglutarate + L-Cysteine => L-Glutamate + Mercaptopyruvate  (cytosol)
   Genes: k141_14_93

5. Aminopeptidase
   Ala L glu L + H2O <=> L-Alanine + L-Glutamate  (cytosol)
   Genes: k141_14_12

6. L-alanine dehydrogenase, EC 1.4.1.1
   L-Alanine + H2O + Nicotinamide adenine dinucleotide => H+ + Nicotinamide adenine dinucleotide - reduced + Ammonium + Pyruvate  (cytosol)
   Genes: k141_13_9

7. Aminopeptidase
   Ala-Gln + H2O <=> L-Alanine + L-Glutamine  (cytosol)
   Genes: k141_14_12

8. Aminopeptidase
   Ala L asp L + H2O <=> L-Alanine + L-Aspartate  (cytosol)
   Genes: k141_14_12

9. Aminopeptidase
   H2O + H+ + Met L ala L C8H16N2O3S <=> L-Alanine + L-Methionine  (cytosol)
   Genes: k141_14_12

10. Aminopeptidase
   Ala-L-Thr-L + H2O <=> L-Alanine + L-Threonine  (cytosol)
   Genes: k141_14_12

11. Aminopeptidase
   L-alanylglycine + H2O <=> L-Alanine + Glycine  (cytosol)
   Genes: k141_14_12

12. Aminopeptidase
   Ala-Leu + H2O <=> L-Alanine + L-Leucine  (cytosol)
   Genes: k141_14_12

13. Aminopeptidase
   Ala-His + H2O <=> L-Alanine + L-Histidine  (cytosol)
   Genes: k141_14_12

14. Gly-Leu aminopeptidase
   Gly-Leu + H2O <=> Glycine + L-Leucine + H+  (cytosol)
   Genes: k141_14_12

15. Aminopeptidase
   Gly asn L + H2O <=> L-Asparagine + Glycine  (cytosol)
   Genes: k141_14_12

16. Aminopeptidase
   Gly asp L + H2O <=> L-Aspartate + Glycine  (cytosol)
   Genes: k141_14_12

17. Aminopeptidase
   Gly-Gln + H2O <=> L-Glutamine + Glycine  (cytosol)
   Genes: k141_14_12

18. Carbamoyl-phosphate synthase (glutamine-hydrolysing)
   2 ATP + L-Glutamine + H2O + Bicarbonate => 2 ADP + Carbamoyl phosphate + L-Glutamate + 2 H+ + Phosphate  (cytosol)
   Genes: k141_138_59 and k141_138_60

19. Ornithine carbamoyltransferase
   Carbamoyl phosphate + Ornithine <=> L-Citrulline + H+ + Phosphate  (cytosol)
   Genes: k141_30_20

20. Aminopeptidase
   Gly glu L + H2O <=> L-Glutamate + Glycine  (cytosol)
   Genes: k141_14_12

21. Aminopeptidase
   Gly-Met + H2O <=> Glycine + L-Methionine  (cytosol)
   Genes: k141_14_12

22. Gly-Cys aminopeptidase
   Gly-Cys + H2O <=> L-Cysteine + Glycine + H+  (cytosol)
   Genes: k141_14_12

23. Gly-Phe aminopeptidase
   Gly-Phe + H2O <=> Glycine + L-Phenylalanine + H+  (cytosol)
   Genes: k141_14_12

24. Gly-Try aminopeptidase
   Gly-Tyr + H2O <=> Glycine + L-Tyrosine + H+  (cytosol)
   Genes: k141_14_12

25. Threonine phosphotransferase
   O-Phospho-L-serine + L-Threonine => L-Serine + L-Threonine O-3-phosphate  (cytosol)
   Genes: k141_78_158

26. Aminopeptidase
   Gly pro L C7H12N2O3 + H2O => Glycine + H+ + L-Proline  (cytosol)
   Genes: k141_14_12

27. Proline oxidase (L-proline, NADP), EC 1.5.1.2
   Nicotinamide adenine dinucleotide phosphate + L-Proline => 1-Pyrroline-5-carboxylate + 2 H+ + Nicotinamide adenine dinucleotide phosphate - reduced  (cytosol)
   Genes: k141_145_62

28. Aminopeptidase
   H2O + Proline-histidine-glutamine tripeptide => L-Glutamate + L-Histidine + L-Proline  (cytosol)
   Genes: k141_14_12

29. Aminopeptidase
   H2O + Lysine-glutamine-glycine tripeptide => L-Glutamate + Glycine + L-Lysine  (cytosol)
   Genes: k141_14_12

30. Aminopeptidase
   Glycine-glycine-glutamine tripeptide + H2O => L-Glutamine + 2 Glycine  (cytosol)
   Genes: k141_14_12

31. Aminopeptidase
   H2O + Serine-glutamine-glycine tripeptide => L-Glutamate + Glycine + L-Serine  (cytosol)
   Genes: k141_14_12

32. Aspartate-semialdehyde dehydrogenase
   4-Phospho-L-aspartate + Nicotinamide adenine dinucleotide phosphate - reduced + H+ <=> L-Aspartate 4-semialdehyde + Nicotinamide adenine dinucleotide phosphate + Phosphate  (cytosol)
   Genes: k141_14_64

33. Cystathionine gamma-lyase
   O-Acetyl-L-serine + L-Homocysteine => Acetate + L-Cystathionine + H+  (cytosol)
   Genes: k141_121_108

34. 3-dehydroquinate synthase
   2-Dehydro-3-deoxy-D-arabino-heptonate 7-phosphate => 3-Dehydroquinate + Phosphate  (cytosol)
   Genes: k141_78_168

35. Homocitrate synthase
   Acetyl-CoA + 2-Oxoglutarate + H2O + 2 H+ => Coenzyme A + 2 Hydroxybutane 1 2 4 tricarboxylate C7H7O7  (cytosol)
   Genes: k141_138_102

36. L-Histidinol NAD oxidoreductase
   L-Histidinol + Nicotinamide adenine dinucleotide => H+ + L-Histidinal + Nicotinamide adenine dinucleotide - reduced  (cytosol)
   Genes: k141_142_10

37. L-Histidinal NAD oxidoreductase
   H2O + L-Histidinal + Nicotinamide adenine dinucleotide => 2 H+ + L-Histidine + Nicotinamide adenine dinucleotide - reduced  (cytosol)
   Genes: k141_142_10

38. 5-methyltetrahydropteroyltriglutamate methyltransferase
   S-Adenosyl-L-homocysteine + H+ + 5 Methyltetrahydropteroyltri L glutamate C25H36N8O12 <=> S-Adenosyl-L-methionine + Tetrahydropteroyltri L glutamate C24H34N8O12  (cytosol)
   Genes: k141_127_20

39. Phosphoribosyl-ATP pyrophosphatase
   H2O + 1-(5-Phosphoribosyl)-ATP => Diphosphate + 1-(5-Phosphoribosyl)-AMP + H+  (cytosol)
   Genes: k141_142_4

40. 3-phosphoshikimate 1-carboxyvinyltransferase
   Phosphoenolpyruvate + Shikimate 5-phosphate <=> 5-O-(1-Carboxyvinyl)-3-phosphoshikimate + Phosphate  (cytosol)
   Genes: k141_181_110

41. 2 oxobutanoyl coa phosphotransacetylation
   2-Methylbutanoyl-CoA + Phosphate => 2 methylbutanoyl p + Coenzyme A  (cytosol)
   Genes: k141_110_51

42. 2 methylbutanoyl p acyl kinase
   2 methylbutanoyl p + ADP => 2 methyl butanoic acid + ATP  (cytosol)
   Genes: k141_14_87

43. PUTA3, EC 1.2.1.88, 1.5.1.12
   L-Glutamate 5-semialdehyde + H2O + Nicotinamide adenine dinucleotide => L-Glutamate + 2 H+ + Nicotinamide adenine dinucleotide - reduced  (cytosol)
   Genes: k141_145_62

44. Phosphoserine:homoserine phosphotransferase
   L-Homoserine + O-Phospho-L-serine => O-Phospho-L-homoserine + L-Serine  (cytosol)
   Genes: k141_78_158